Terpenoid backbone biosynthesis - Bacillus velezensis FZB42
KEGG pathway bay00900
Organism: Bacillus velezensis FZB42 (Prokaryotes > Bacteria > Bacilli > Bacillus)
The steps and any description are KEGG's general ones. This genome's genes are matched to them by orthology.
Class: Metabolism > Metabolism of terpenoids and polyketides

## C5 isoprenoid biosynthesis, non-mevalonate pathway (module M00096, complete in this genome)
1. D-Glyceraldehyde 3-phosphate + Pyruvate <=> 1-Deoxy-D-xylulose 5-phosphate. Pyruvate + D-Glyceraldehyde 3-phosphate <=> 1-Deoxy-D-xylulose 5-phosphate + CO2 (R05636, EC 2.2.1.7). Catalysed by 1-deoxy-D-xylulose-5-phosphate synthase: RBAM_022600.
2. 1-Deoxy-D-xylulose 5-phosphate => 2-C-Methyl-D-erythritol 4-phosphate. 2-C-Methyl-D-erythritol 4-phosphate + NADP+ <=> 1-Deoxy-D-xylulose 5-phosphate + NADPH + H+ (R05688, EC 1.1.1.267). Catalysed by 1-deoxy-D-xylulose-5-phosphate reductoisomerase: RBAM_016390.
3. 2-C-Methyl-D-erythritol 4-phosphate => 4-(Cytidine 5'-diphospho)-2-C-methyl-D-erythritol. 2-C-Methyl-D-erythritol 4-phosphate + CTP <=> 4-(Cytidine 5'-diphospho)-2-C-methyl-D-erythritol + Diphosphate (R05633, EC 2.7.7.60). Catalysed by 2-C-methyl-D-erythritol 4-phosphate cytidylyltransferase: RBAM_001150.
4. 4-(Cytidine 5'-diphospho)-2-C-methyl-D-erythritol => 2-Phospho-4-(cytidine 5'-diphospho)-2-C-methyl-D-erythritol. 4-(Cytidine 5'-diphospho)-2-C-methyl-D-erythritol + ATP <=> 2-Phospho-4-(cytidine 5'-diphospho)-2-C-methyl-D-erythritol + ADP (R05634, EC 2.7.1.148). Catalysed by 4-diphosphocytidyl-2-C-methyl-D-erythritol kinase: RBAM_000550.
5. 2-Phospho-4-(cytidine 5'-diphospho)-2-C-methyl-D-erythritol => 2-C-Methyl-D-erythritol 2,4-cyclodiphosphate. 2-Phospho-4-(cytidine 5'-diphospho)-2-C-methyl-D-erythritol <=> 2-C-Methyl-D-erythritol 2,4-cyclodiphosphate + CMP (R05637, EC 4.6.1.12). Catalysed by 2-C-methyl-D-erythritol 2,4-cyclodiphosphate synthase: RBAM_001160.
6. 2-C-Methyl-D-erythritol 2,4-cyclodiphosphate => 1-Hydroxy-2-methyl-2-butenyl 4-diphosphate. 2-C-Methyl-D-erythritol 2,4-cyclodiphosphate + 2 Reduced ferredoxin <=> 1-Hydroxy-2-methyl-2-butenyl 4-diphosphate + H2O + 2 Oxidized ferredoxin (R08689, EC 1.17.7.1). Catalysed by (E)-4-hydroxy-3-methylbut-2-enyl-diphosphate synthase: ispG (RBAM_023380). Alternatively: 1-Hydroxy-2-methyl-2-butenyl 4-diphosphate + H2O + Oxidized flavodoxin <=> 2-C-Methyl-D-erythritol 2,4-cyclodiphosphate + Reduced flavodoxin (R10859, EC 1.17.7.3). Catalysed by (E)-4-hydroxy-3-methylbut-2-enyl-diphosphate synthase: ispG.
7. 1-Hydroxy-2-methyl-2-butenyl 4-diphosphate => Isopentenyl diphosphate. 1-Hydroxy-2-methyl-2-butenyl 4-diphosphate + 2 Reduced ferredoxin + 2 H+ <=> Isopentenyl diphosphate + 2 Oxidized ferredoxin + H2O (R05884, EC 1.17.7.4). Catalysed by 4-hydroxy-3-methylbut-2-en-1-yl diphosphate reductase: RBAM_023470.
8. Isopentenyl diphosphate <=> Dimethylallyl diphosphate (R01123, EC 5.3.3.2). Catalysed by isopentenyl-diphosphate Delta-isomerase: RBAM_021020.

## C10-C20 isoprenoid biosynthesis, bacteria (module M00364, complete in this genome)
1. Dimethylallyl diphosphate + Isopentenyl diphosphate => Geranyl diphosphate. Dimethylallyl diphosphate + Isopentenyl diphosphate <=> Diphosphate + Geranyl diphosphate (R01658, EC 2.5.1.1). Catalysed by geranylgeranyl diphosphate synthase, type II: RBAM_022610.
2. Geranyl diphosphate + Isopentenyl diphosphate => trans,trans-Farnesyl diphosphate. Geranyl diphosphate + Isopentenyl diphosphate <=> Diphosphate + trans,trans-Farnesyl diphosphate (R02003, EC 2.5.1.10). Catalysed by geranylgeranyl diphosphate synthase, type II: RBAM_022610.
3. trans,trans-Farnesyl diphosphate + Isopentenyl diphosphate => Geranylgeranyl diphosphate. trans,trans-Farnesyl diphosphate + Isopentenyl diphosphate <=> Diphosphate + Geranylgeranyl diphosphate (R02061, EC 2.5.1.29). Catalysed by geranylgeranyl diphosphate synthase, type II: RBAM_022610.

## Further reactions
* Acetyl-CoA <=> Acetoacetyl-CoA. 2 Acetyl-CoA <=> CoA + Acetoacetyl-CoA (R00238, EC 2.3.1.9). Catalysed by acetyl-CoA C-acetyltransferase: RBAM_010530, RBAM_022450.
* trans-Anhydromevalonate 5-phosphate => Isopentenyl phosphate. trans-Anhydromevalonate 5-phosphate <=> Isopentenyl phosphate + CO2 (R12895, EC 4.1.1.126). Catalysed by flavin prenyltransferase: RBAM_003800.
* 1-Hydroxy-2-methyl-2-butenyl 4-diphosphate => Dimethylallyl diphosphate. Dimethylallyl diphosphate + 2 Oxidized ferredoxin + H2O <=> 1-Hydroxy-2-methyl-2-butenyl 4-diphosphate + 2 Reduced ferredoxin + 2 H+ (R08210, EC 1.17.7.4). Catalysed by 4-hydroxy-3-methylbut-2-en-1-yl diphosphate reductase: RBAM_023470.
* trans,trans-Farnesyl diphosphate => di-trans,poly-cis-Undecaprenyl diphosphate. trans,trans-Farnesyl diphosphate + 8 Isopentenyl diphosphate <=> di-trans,poly-cis-Undecaprenyl diphosphate + 8 Diphosphate (R06447, EC 2.5.1.31). Catalysed by undecaprenyl diphosphate synthase: RBAM_016370.
* trans,trans-Farnesyl diphosphate => all-trans-Heptaprenyl diphosphate. trans,trans-Farnesyl diphosphate + 4 Isopentenyl diphosphate <=> all-trans-Heptaprenyl diphosphate + 4 Diphosphate (R09247, EC 2.5.1.30). Catalysed by heptaprenyl diphosphate synthase component 1: RBAM_020920; heptaprenyl diphosphate synthase component 2: hepT (RBAM_020900).

## Modules complete in this genome
* C10-C20 isoprenoid biosynthesis, bacteria (M00364)
* C5 isoprenoid biosynthesis, non-mevalonate pathway (M00096)
